One subsystem of Mycobacterium tuberculosis-GEM_v2.0 (guisantagui/thesisRepo), a genome-scale metabolic model of Mycobacterium tuberculosis: 5 reactions and 5 genes.

1. 2-methylcitrate synthase, EC 2.3.3.5
   H2O H2O + Oxaloacetate + Propanoyl-CoA => H+ + Coenzyme A + 2-Methylcitrate  (cytoplasm)
   Genes: prpC [Rv1131]

2. 2-methylcitrate dehydratase, EC 4.2.1.79
   2-Methylcitrate => H2O H2O + Cis-2-Methylaconitate  (cytoplasm)
   Genes: prpD [Rv1130]

3. 2-methylisocitrate dehydratase, EC 4.2.1.99
   H2O H2O + Cis-2-Methylaconitate => Methylisocitrate  (cytoplasm)
   Genes: acn [Rv1475c]

4. Methylisocitrate lyase, EC 4.1.3.30
   Methylisocitrate => Pyruvate + Succinate  (cytoplasm)
   Genes: icl1 [Rv0467]

5. Propionate kinase, EC 2.7.2.15
   ATP C10H12N5O13P3 + Propionate (n-C3:0) => ADP C10H12N5O10P2 + Propanoyl phosphate  (cytoplasm)
   Genes: ackA [Rv0409]

Subsystem: Propanoate Metabolism